Aminosugar metabolism in Dorea longicatena DSM 13814
Subsystem of AGORA2 Dorea longicatena DSM 13814, a genome-scale metabolic model of Dorea longicatena DSM 13814, version 2.01. It holds 13 reactions and 13 genes.

1. N-Acetylneuraminate lyase, EC 4.1.3.3
   N-acetylneuraminate -> N-acetyl-D-mannosamine + Pyruvate  (cytosol)
   Genes: 411462.6.peg.1621
   Rhea 23299; KEGG R01811; MetaNetX MNXR95296

2. N-Acetyl-D-Mannosamine Kinase, EC 2.7.1.60
   N-acetyl-D-mannosamine + ATP -> N-acetyl-D-mannosamine 6-phosphate(2-) + ADP + H+  (cytosol)
   Genes: 411462.6.peg.1624
   Rhea 25256; KEGG R02705; MetaNetX MNXR95805

3. N-acetylmannosamine 6-phosphate epimerase, EC 5.1.3.9
   N-acetyl-D-mannosamine 6-phosphate(2-) <-> N-acetyl-D-glucosamine 6-phosphate(2-)  (cytosol)
   Genes: 411462.6.peg.1620
   MetaNetX MNXR81674

4. N-Acetylglucosamine-6-Phosphate Deacetylase, EC 3.5.1.25
   N-acetyl-D-glucosamine 6-phosphate(2-) + H2O -> Acetate + D-Glucosamine 6-phosphate  (cytosol)
   Genes: 411462.6.peg.1626
   Rhea 22939; KEGG R02059; MetaNetX MNXR95528

5. Glucosamine-6-Phosphate Deaminase, EC 3.5.99.6
   D-Glucosamine 6-phosphate + H2O -> D-Fructose 6-phosphate + Ammonium  (cytosol)
   Genes: 411462.6.peg.1532 or 411462.6.peg.1619
   Rhea 12175; KEGG R00765; MetaNetX MNXR99905

6. Glutamine-Fructose-6-Phosphate Transaminase, EC 2.6.1.16
   D-Fructose 6-phosphate + L-glutamine -> D-Glucosamine 6-phosphate + L-glutamate  (cytosol)
   Genes: 411462.6.1943.peg
   MetaNetX MNXR100107

7. Hexokinase (D-Glucosamine:ATP), EC 2.7.1.1, 2.7.1.8
   ATP + D-Glucosamine -> ADP + D-Glucosamine 6-phosphate + H+  (cytosol)
   Rhea 10951; KEGG R01961; MetaNetX MNXR100613

8. UDP-N-Acetylglucosamine Diphosphorylase, EC 2.7.7.23
   N-Acetyl-D-glucosamine 1-phosphate + H+ + UTP -> Diphosphate + UDP-N-acetyl-alpha-D-glucosamine(2-)  (cytosol)
   Genes: 411462.6.1142_4_5.peg
   MetaNetX MNXR105033

9. UDP-N-acetylglucosamine 2-epimerase, EC 5.1.3.14
   UDP-N-acetyl-alpha-D-glucosamine(2-) <-> UDP-N-acetyl-D-mannosamine  (cytosol)
   MetaNetX MNXR55976

10. beta-1,4-N-acetylmannosaminyltransferase, EC 2.4.1.187
   UDP-N-acetyl-D-mannosamine + Undecaprenyl diphospho N-acetyl-glucosamine <-> N-Acetyl-beta-D-mannosaminyl-1,4-N-acetyl-D- glucosaminyldiphosphoundecaprenol + H+ + UDP  (cytosol)
   MetaNetX MNXR71097

11. UDP-N-Acetylglucosamine 4-Epimerase, EC 5.1.3.7
   UDP-N-acetyl-alpha-D-glucosamine(2-) <-> UDP-N-acetyl-D-galactosamine(2-)  (cytosol)
   Genes: (411462.6.peg.1524 and 411462.6.peg.1775) or 411462.6.peg.2374
   MetaNetX MNXR55978

12. UDP-N-acetylglucosamine 1-carboxyvinyltransferase (EC 2.5.1.7)
   Phosphoenolpyruvate + UDP-N-acetyl-alpha-D-glucosamine(2-) <-> phosphate + UDP-N-acetyl-3-O-(1-carboxyvinyl)-D-glucosamine  (cytosol)
   Genes: 411462.6.peg.2484
   MetaNetX MNXR55980

13. UDPgalactopyranose mutase, EC 5.4.99.9
   UDP-D-galactose(2-) -> UDP-D-galacto-1,4-furanose  (cytosol)
   Genes: 411462.6.peg.1941
   MetaNetX MNXR55999

Genes: 411462.6.peg.1621, 411462.6.peg.1626, 411462.6.peg.1620, 411462.6.peg.1624, 411462.6.peg.1532, 411462.6.peg.1619, 411462.6.1943.peg, 411462.6.peg.1524, 411462.6.peg.1775, 411462.6.peg.2374, 411462.6.peg.2484, 411462.6.1142_4_5.peg, 411462.6.peg.1941